One subsystem of AGORA2 Helicobacter pylori NQ4053, a genome-scale metabolic model of Helicobacter pylori NQ4053, version 2.01: 4 reactions and 3 genes.
Reactions are grouped by the subsystem they have in other AGORA2 strains.

1. Dimethylallyltranstransferase, EC 2.5.1.1
   Dimethylallyl diphosphate + Isopentenyl diphosphate → Geranyl diphosphate + Diphosphate  (cytoplasm)
   Genes: unknown gene and AYS37_RS04195 and unknown genes
   Rhea 22411; KEGG R01658; MetaNetX MNXR97512

2. Geranyltranstransferase, EC 2.5.1.10
   Geranyl diphosphate + Isopentenyl diphosphate → Farnesyl diphosphate + Diphosphate  (cytoplasm)
   Genes: (unknown gene and AYS37_RS04195 and unknown genes or AYS37_RS04195
   Rhea 19364; KEGG R02003; MetaNetX MNXR99634

3. Farnesyltranstransferase (Trans, Trans, Cis-Geranylgeranyl Diphosphate-Generating), EC 2.5.1.-
   Farnesyl diphosphate + Isopentenyl diphosphate → Diphosphate + trans,trans,cis-Geranylgeranyl diphosphate  (cytoplasm)
   Genes: AYS37_RS06170
   MetaNetX MNXR99666

4. Squalene epoxidase (nad[c])
   H+ + NADH + O2 + squalene → (S)-2,3-epoxysqualene + H2O + NAD+  (cytoplasm)
   Genes: sodB
   MetaNetX MNXR4898

Subsystem: Cholesterol metabolism